output_orthofinder_from_IAI1 (PaulineGHG/aucomana): tRNA-uridine 2-thiolation and selenation (bacteria)
Organism: an organism or community that the file does not name
3 reactions and 4 genes.

reaction | equation | compartment | EC | gene rule | PMID
RXN0-308: cysteine desulfurase (tRNA sulfurtransferase), PLP-dependent | L-cysteine + an [L-cysteine desulfurase]-L-cysteine => L-alanine + an [L-cysteine desulfurase]-S-sulfanyl-L-cysteine | cytosol | - | EC042_2734 | -
RXN0-7081: fused 5-methylaminomethyl-2-thiouridine-forming enzyme methyltransferase; FAD-dependent demodification enzyme | a 5-carboxymethylaminomethyl-2-thiouridine34 in tRNA + H2O + FAD + 2 H+ => a 5-(aminomethyl)-2-thiouridine34 in tRNA + glyoxylate + FADH2 | cytosol | - | EC042_2565 | -
RXN0-5144: tRNA (5-methylaminomethyl-2-thiouridylate)-methyltransferase | S-adenosyl-L-methionine + a 5-(aminomethyl)-2-thiouridine34 in tRNA => S-adenosyl-L-homocysteine + a 5-[(methylamino)methyl]-2-thiouridine34 in tRNA + H+ | cytosol | - | (EC042_2565) or (EC042_3565) or (EC042_1204) | -